Folate transport and metabolism - Wolbachia endosymbiont of Zaprionus tsacasi
KEGG pathway wezt04981
Organism: Wolbachia endosymbiont of Zaprionus tsacasi (Prokaryotes > Bacteria > Alphaproteobacteria > Wolbachia)
Genes are placed on KEGG's reference pathway by orthology. The organism may not use every step.
Only part of this genome's gene assignments is listed here.
Class: Organismal Systems > Digestive system

Genes:
  glyA (R0F63_01965): glycine hydroxymethyltransferase [K00600; EC 2.1.2.1]
